Transport in Limosilactobacillus reuteri
Subsystem of Lactobacillus reuteri strain 609i (Tjmoutinho/Lactobacillus), a genome-scale metabolic model of Limosilactobacillus reuteri. It holds 91 reactions and 60 genes.
The model file names no subsystems; reactions are grouped by the subsystem or pathway that their identifiers have in BiGG, VMH, KEGG or MetaCyc, so a group may be only a fragment of its pathway.

reaction | equation | compartment | EC | gene rule | PMID
rxn05667_c: Urea transport via facilitate diffusion | Urea [extracellular] <-> Urea [cytosol] | several | - | 1598_._316_._peg_._2047 | -
rxn10118_c: hydrogenase (ubiquinone-8: 2 protons) | 2 H+ [cytosol] + H2 [cytosol] + Ubiquinone-8 [cytosol] -> 2 H+ [extracellular] + Ubiquinol-8 [cytosol] | several | 1.18.99.1 | 1598_._316_._peg_._2147 | -
rxn05614_c: L-methionine R-oxide transport via ABC system | H2O [cytosol] + ATP [cytosol] + L-methionine R-oxide [extracellular] -> ADP [cytosol] + Phosphate [cytosol] + H+ [cytosol] + L-methionine R-oxide [cytosol] | several | - | (1598_._316_._peg_._1849 or 1598_._316_._peg_._1937 or 1598_._316_._peg_._2062) and 1598_._316_._peg_._1851 | -
rxn10344_c: Lead (Pb+2) ABC transporter | H2O [cytosol] + ATP [cytosol] + Pb [cytosol] -> ADP [cytosol] + Phosphate [cytosol] + H+ [cytosol] + Pb [extracellular] | several | - | 1598_._316_._peg_._1091 or 1598_._316_._peg_._153 or 1598_._316_._peg_._1587 | -
rxn05582_c: glycine transport in/out via proton symport | Glycine [extracellular] + H+ [extracellular] <-> Glycine [cytosol] + H+ [cytosol] | several | 2.A.3.1.- | 1598_._316_._peg_._1157 or 1598_._316_._peg_._305 | -
rxn05647_c: salicin transport via PEP:Pyr PTS | Phosphoenolpyruvate [cytosol] + Salicin [extracellular] <-> Pyruvate [cytosol] + Salicin-6P [cytosol] | several | - | 1598_._316_._peg_._116 or 1598_._316_._peg_._850 | -
rxn05569_c: D-glucosamine transport via PEP:Pyr PTS | Phosphoenolpyruvate [cytosol] + GLUM [extracellular] <-> Pyruvate [cytosol] + D-Glucosamine phosphate [cytosol] | several | - | 1598_._316_._peg_._116 or 1598_._316_._peg_._850 | -
rxn05560_c: D-fructose transport via PEP:Pyr PTS | Phosphoenolpyruvate [cytosol] + D-Fructose [extracellular] <-> Pyruvate [cytosol] + D-fructose-1-phosphate [cytosol] | several | - | 1598_._316_._peg_._116 or 1598_._316_._peg_._850 | -
rxn05617_c: mannitol transport via PEP:Pyr PTS | Phosphoenolpyruvate [cytosol] + D-Mannitol [extracellular] <-> Pyruvate [cytosol] + D-mannitol-1-phosphate [cytosol] | several | - | 1598_._316_._peg_._116 or 1598_._316_._peg_._850 | -
rxn05607_c: maltose transport via PEP:Pyr PTS | Phosphoenolpyruvate [cytosol] + Maltose [extracellular] <-> Pyruvate [cytosol] + maltose-6-phosphate [cytosol] | several | - | 1598_._316_._peg_._116 or 1598_._316_._peg_._850 | -
rxn05655_c: sucrose transport via PEP:Pyr PTS | Phosphoenolpyruvate [cytosol] + Sucrose [extracellular] <-> Pyruvate [cytosol] + 6-Phosphosucrose [cytosol] | several | - | 1598_._316_._peg_._116 or 1598_._316_._peg_._850 | -
rxn05567_c: Galactitol transport via PEP:Pyr PTS | Phosphoenolpyruvate [cytosol] + Dulcose [extracellular] <-> Pyruvate [cytosol] + Galactitol 1-phosphate [cytosol] | several | - | (1598_._316_._peg_._116 or 1598_._316_._peg_._850) and 1598_._316_._peg_._768 | -
rxn05485_c: N-Acetyl-D-glucosamine transport via PEP:Pyr PTS | Phosphoenolpyruvate [cytosol] + N-Acetyl-D-glucosamine [extracellular] <-> Pyruvate [cytosol] + N-Acetyl-D-glucosamine 6-phosphate [cytosol] | several | - | 1598_._316_._peg_._116 or 1598_._316_._peg_._850 | -
rxn05501_c: arbutin transport via PEP:Pyr PTS | Phosphoenolpyruvate [cytosol] + Ursin [extracellular] <-> Pyruvate [cytosol] + Arbutin-6P [cytosol] | several | - | 1598_._316_._peg_._116 or 1598_._316_._peg_._850 | -
rxn10184_c: D-sorbitol transport via PEP:Pyr PTS | Phosphoenolpyruvate [cytosol] + Sorbitol [extracellular] <-> Pyruvate [cytosol] + Sorbitol 6-phosphate [cytosol] | several | - | 1598_._316_._peg_._116 or 1598_._316_._peg_._850 | -
rxn05610_c: D-mannose transport via PEP:Pyr PTS | Phosphoenolpyruvate [cytosol] + D-Mannose [extracellular] <-> Pyruvate [cytosol] + D-mannose-6-phosphate [cytosol] | several | - | 1598_._316_._peg_._116 or 1598_._316_._peg_._850 | -
rxn05226_c: D-glucose transport via PEP:Pyr PTS | D-Glucose [extracellular] + Phosphoenolpyruvate [cytosol] <-> Pyruvate [cytosol] + D-glucose-6-phosphate [cytosol] | several | - | 1598_._316_._peg_._116 or 1598_._316_._peg_._850 | -
rxn02005_c: trehalose transport via PEP:Pyr PTS | Phosphoenolpyruvate [cytosol] + TRHL [extracellular] <-> Pyruvate [cytosol] + Trehalose 6-phosphate [cytosol] | several | - | 1598_._316_._peg_._116 or 1598_._316_._peg_._850 | -
rxn05518_c: cellobiose transport via PEP:Pyr PTS | Phosphoenolpyruvate [cytosol] + CELB [extracellular] <-> Pyruvate [cytosol] + cellobiose 6-phoshate [cytosol] | several | - | 1598_._316_._peg_._1806 | -
rxn05516_c: Cadmium-translocating P-type ATPase | H2O [cytosol] + ATP [cytosol] + Cd2+ [cytosol] -> ADP [cytosol] + Phosphate [cytosol] + H+ [cytosol] + Cd2+ [extracellular] | several | 3.6.3.3, 3.6.3.46, 3.A.3.-.- | 1598_._316_._peg_._1091 or 1598_._316_._peg_._153 or 1598_._316_._peg_._1587 | -
rxn05319_c: H2Ot5 | H2O [cytosol] -> H2O [extracellular] | several | - | - | -
rxn05298_c: Na+/glutamate symport | L-Glutamate [extracellular] + Na+ [extracellular] <-> L-Glutamate [cytosol] + Na+ [cytosol] | several | - | 1598_._316_._peg_._728 | -
rxn10136_c: 4-aminobutyrate/glutamate antiport | L-Glutamate [extracellular] + GABA [cytosol] <-> L-Glutamate [cytosol] + GABA [extracellular] | several | - | 1598_._316_._peg_._1332 | -
rxn05578_c: glycerol-3-phosphate transport in via proton symport | H+ [extracellular] + Glycerol-3-phosphate [extracellular] <-> H+ [cytosol] + Glycerol-3-phosphate [cytosol] | several | - | 1598_._316_._peg_._209 | -
rxn05500_c: L-arabinose transport via proton symport | H+ [extracellular] + L-Arabinose [extracellular] <-> H+ [cytosol] + L-Arabinose [cytosol] | several | - | 1598_._316_._peg_._95 | -
rxn05571_c: D-gluconate transport via proton symport, reversible | H+ [extracellular] + GLCN [extracellular] <-> H+ [cytosol] + GLCN [cytosol] | several | - | 1598_._316_._peg_._2164 | -
rxn05466_c: Ammonia transport via diffusion | NH3 [extracellular] <-> NH3 [cytosol] | several | - | 1598_._316_._peg_._2048 | -
rxn10131_c: arginine/ornithine antiporter | L-Arginine [extracellular] + Ornithine [cytosol] <-> L-Arginine [cytosol] + Ornithine [extracellular] | several | - | 1598_._316_._peg_._126 or 1598_._316_._peg_._127 or 1598_._316_._peg_._2008 or 1598_._316_._peg_._469 or 1598_._316_._peg_._661 | -
rxn05555_c: iron (II) transport via ABC system | H2O [cytosol] + ATP [cytosol] + Fe2+ [extracellular] -> ADP [cytosol] + Phosphate [cytosol] + H+ [cytosol] + Fe2+ [cytosol] | several | - | 1598_._316_._peg_._27 | -
rxn10181_c: NMN permease | Nicotinamide ribonucleotide [extracellular] <-> Nicotinamide ribonucleotide [cytosol] | several | - | 1598_._316_._peg_._2077 | -
rxn05145_c: phosphate-transporting ATPase | H2O [cytosol] + ATP [cytosol] + Phosphate [extracellular] <-> ADP [cytosol] + 2 Phosphate [cytosol] + H+ [cytosol] | several | 3.6.3.27, 3.A.1.7.-, 7.3.2.1 | 1598_._316_._peg_._2030 and 1598_._316_._peg_._2031 and 1598_._316_._peg_._2032 and 1598_._316_._peg_._2033 | -
rxn05219_c: nonpolar-amino-acid-transporting ATPase | H2O [cytosol] + ATP [cytosol] + L-Methionine [extracellular] -> ADP [cytosol] + Phosphate [cytosol] + L-Methionine [cytosol] + H+ [cytosol] | several | 3.6.3.22 | (1598_._316_._peg_._1849 or 1598_._316_._peg_._1937 or 1598_._316_._peg_._2062) and 1598_._316_._peg_._1851 | -
rxn10113_c: cytochrome oxidase bo3 (ubiquinol-8: 2.5 protons) | 0.5 O2 [cytosol] + 2.5 H+ [cytosol] + Ubiquinol-8 [cytosol] -> H2O [cytosol] + 2.5 H+ [extracellular] + Ubiquinone-8 [cytosol] | several | - | 1598_._316_._peg_._2146 and 1598_._316_._peg_._2147 | -
rxn05150_c: zinc transport via ABC system | H2O [cytosol] + ATP [cytosol] + Zn2+ [extracellular] -> ADP [cytosol] + Phosphate [cytosol] + Zn2+ [cytosol] + H+ [cytosol] | several | 3.A.1.15.-, 7.2.2.s | 1598_._316_._peg_._1821 | -
rxn10124_c: NADH dehydrogenase (demethylmenaquinone-8 & 2.8 protons) | NADH [cytosol] + 3.8 H+ [cytosol] + 2-Demethylmenaquinone 8 [cytosol] <-> NAD [cytosol] + 2.8 H+ [extracellular] + 2-Demethylmenaquinol 8 [cytosol] | several | 1.6.5.3 | 1598_._316_._peg_._1065 | -
rxn05649_c: D-serine transport via proton symport | H+ [extracellular] + D-Serine [extracellular] <-> H+ [cytosol] + D-Serine [cytosol] | several | 2.A.3.1.- | 1598_._316_._peg_._1157 or 1598_._316_._peg_._305 | -
rxn05307_c: SERt2 | L-Serine [extracellular] + H+ [extracellular] <-> L-Serine [cytosol] + H+ [cytosol] | several | 2.A.42.-.- | 1598_._316_._peg_._1157 or 1598_._316_._peg_._305 | -
rxn05671_c: D-xylose transport in via proton symport | H+ [extracellular] + Xylose [extracellular] <-> H+ [cytosol] + Xylose [cytosol] | several | - | 1598_._316_._peg_._95 or 1598_._316_._peg_._167 or 1598_._316_._peg_._169 | -
rxn05183_c: D-methionine transport via ABC system | H2O [cytosol] + ATP [cytosol] + D-Methionine [extracellular] -> ADP [cytosol] + Phosphate [cytosol] + H+ [cytosol] + D-Methionine [cytosol] | several | 7.4.2.j | (1598_._316_._peg_._1849 or 1598_._316_._peg_._1937 or 1598_._316_._peg_._2062) and 1598_._316_._peg_._1851 | -
rxn05202_c: Xanthine ion-coupled transport | H+ [extracellular] + XAN [extracellular] <-> H+ [cytosol] + XAN [cytosol] | several | 2.A.40.-.- | 1598_._316_._peg_._663 | -
rxn10122_c: NADH dehydrogenase (ubiquinone-8 & 3.5 protons) | NADH [cytosol] + 4.5 H+ [cytosol] + Ubiquinone-8 [cytosol] <-> NAD [cytosol] + 3.5 H+ [extracellular] + Ubiquinol-8 [cytosol] | several | 1.6.5.3 | 1598_._316_._peg_._1065 | -
rxn05645_c: riboflavin transport in via proton symport | H+ [extracellular] + Riboflavin [extracellular] <-> H+ [cytosol] + Riboflavin [cytosol] | several | - | 1598_._316_._peg_._2201 | -
rxn05494_c: D-alanine transport via proton symport | H+ [extracellular] + D-Alanine [extracellular] <-> H+ [cytosol] + D-Alanine [cytosol] | several | 2.A.3.1.- | (1598_._316_._peg_._1157 or 1598_._316_._peg_._305) or (1598_._316_._peg_._1157 or 1598_._316_._peg_._305) | -
rxn05566_c: D-galactose transport in via proton symport | H+ [extracellular] + Galactose [extracellular] <-> H+ [cytosol] + Galactose [cytosol] | several | - | 1598_._316_._peg_._95 or 1598_._316_._peg_._187 | -
rxn05207_c: Na+/malate symporter | L-Malate [extracellular] + Na+ [extracellular] <-> L-Malate [cytosol] + Na+ [cytosol] | several | - | 1598_._316_._peg_._1689 | -
rxn05605_c: Maltose permease MAL31 | H+ [extracellular] + L-Malate [extracellular] <-> H+ [cytosol] + L-Malate [cytosol] | several | 2.A.56.-.- | 1598_._316_._peg_._1689 | -
rxn09674_c: L-lysine reversible transport via proton symport | L-Lysine [extracellular] + H+ [extracellular] <-> L-Lysine [cytosol] + H+ [cytosol] | several | - | 1598_._316_._peg_._1651 | -
rxn05195_c: ATP phosphohydrolase (ferric-ion-transporting) | H2O [cytosol] + ATP [cytosol] + fe3 [extracellular] -> ADP [cytosol] + Phosphate [cytosol] + H+ [cytosol] + fe3 [cytosol] | several | 3.6.3.30, 7.2.2.e | - | -
rxn05209_c: Proton sodium antiport | H+ [cytosol] + Na+ [extracellular] <-> H+ [extracellular] + Na+ [cytosol] | several | - | 1598_._316_._peg_._1839 or 1598_._316_._peg_._776 or (1598_._316_._peg_._1725 and 1598_._316_._peg_._776) | -
rxn05618_c: manganese transport in via proton symport | Mn2+ [extracellular] + H+ [extracellular] -> Mn2+ [cytosol] + H+ [cytosol] | several | 2.A.55.-.- | 1598_._316_._peg_._2017 or 1598_._316_._peg_._634 | -
rxn10474_c: cobalt transport in/out via permease (no H+) | Co2+ [cytosol] <-> Co2+ [extracellular] | several | - | 1598_._316_._peg_._665 | -
rxn10120_c: Nitrate reductase (Ubiquinol-8) | 2 H+ [cytosol] + Nitrate [cytosol] + Ubiquinol-8 [cytosol] -> H2O [cytosol] + 2 H+ [extracellular] + Nitrite [cytosol] + Ubiquinone-8 [cytosol] | several | 1.7.99.4 | 1598_._316_._peg_._963 and 1598_._316_._peg_._964 and 1598_._316_._peg_._965 and 1598_._316_._peg_._966 | -
rxn10121_c: Nitrate reductase (Menaquinol-8) | 2 H+ [cytosol] + Nitrate [cytosol] + Menaquinol 8 [cytosol] <-> H2O [cytosol] + 2 H+ [extracellular] + Nitrite [cytosol] + Menaquinone 8 [cytosol] | several | - | 1598_._316_._peg_._963 and 1598_._316_._peg_._964 and 1598_._316_._peg_._965 and 1598_._316_._peg_._966 | -
rxn10123_c: NADH dehydrogenase (menaquinone-8 & 2 protons) | NADH [cytosol] + 3 H+ [cytosol] + Menaquinone 8 [cytosol] -> NAD [cytosol] + 2 H+ [extracellular] + Menaquinol 8 [cytosol] | several | 1.6.5.3 | 1598_._316_._peg_._1065 | -
rxn10806_c: cytochrome oxidase bd (menaquinol-8: 2 protons) | 0.5 O2 [cytosol] + 2 H+ [cytosol] + Menaquinol 8 [cytosol] -> H2O [cytosol] + 2 H+ [extracellular] + Menaquinone 8 [cytosol] | several | - | 1598_._316_._peg_._2147 or 1598_._316_._peg_._2146 | -
rxn05613_c: L-methionine S-oxide transport via ABC system | H2O [cytosol] + ATP [cytosol] + L-Methionine S-oxide [extracellular] -> ADP [cytosol] + Phosphate [cytosol] + H+ [cytosol] + L-Methionine S-oxide [cytosol] | several | - | (1598_._316_._peg_._1849 or 1598_._316_._peg_._1937 or 1598_._316_._peg_._2062) and 1598_._316_._peg_._1851 | -
rxn10473_c: chlorideion transport out via diffusion | Cl- [cytosol] <-> Cl- [extracellular] | several | - | 1598_._316_._peg_._375 | -
rxn05493_c: Transport of a-ketoglutarate, extracellular | 2-Oxoglutarate [extracellular] + H+ [extracellular] <-> 2-Oxoglutarate [cytosol] + H+ [cytosol] | several | 2.A.1.6.- | 1598_._316_._peg_._1689 | -
rxn10343_c: Mercury (Hg+2) ABC transporter | H2O [cytosol] + ATP [cytosol] + Hg2+ [cytosol] -> ADP [cytosol] + Phosphate [cytosol] + H+ [cytosol] + Hg2+ [extracellular] | several | - | 1598_._316_._peg_._1091 or 1598_._316_._peg_._153 or 1598_._316_._peg_._1587 | -
rxn05201_c: Hypoxanthine ion-coupled transport | H+ [extracellular] + HYXN [extracellular] <-> H+ [cytosol] + HYXN [cytosol] | several | - | 1598_._316_._peg_._1862 | -
rxn05223_c: Biotin ABC transporter | H2O [cytosol] + ATP [cytosol] + BIOT [extracellular] -> ADP [cytosol] + Phosphate [cytosol] + H+ [cytosol] + BIOT [cytosol] | several | - | 1598_._316_._peg_._541 | -
rxn05468_c: O2 transport via diffusion | O2 [extracellular] <-> O2 [cytosol] | several | - | - | -
rxn05197_c: Uracil permease | H+ [extracellular] + Uracil [extracellular] <-> H+ [cytosol] + Uracil [cytosol] | several | 2.A.40.-.- | 1598_._316_._peg_._113 | -
rxn05155_c: ATP phosphohydrolase (polar-amino-acid-importing) | H2O [cytosol] + ATP [cytosol] + L-Glutamine [extracellular] -> ADP [cytosol] + Phosphate [cytosol] + L-Glutamine [cytosol] + H+ [cytosol] | several | 3.6.3.21, 7.4.2.1 | 1598_._316_._peg_._1662 | -
rxn05206_c: Potassium uptake | K+ [extracellular] <-> K+ [cytosol] | several | 1.A.1.-.- | 1598_._316_._peg_._2106 | -
rxn05177_c: thiamine transport via ABC system | H2O [cytosol] + ATP [cytosol] + Thiamin [extracellular] -> ADP [cytosol] + Phosphate [cytosol] + H+ [cytosol] + Thiamin [cytosol] | several | 7.6.2.p | 1598_._316_._peg_._778 and 1598_._316_._peg_._779 | -
rxn05467_c: CO2 transporter via diffusion | CO2 [extracellular] <-> CO2 [cytosol] | several | - | - | -
rxn13778_c: S-Adenosyl-L-homocysteine transporter | S-Ribosylhomocysteine [extracellular] -> S-Ribosylhomocysteine [cytosol] | several | - | - | -
rxn05244_c: Branched chain amino acid:H+ symporter (Isoleucine) | H+ [extracellular] + L-Isoleucine [extracellular] -> H+ [cytosol] + L-Isoleucine [cytosol] | several | - | - | -
rxn12549_c: 4-Hydroxybenzoate transport via proton symport | H+ [extracellular] + 4-Hydroxybenzoate [extracellular] -> H+ [cytosol] + 4-Hydroxybenzoate [cytosol] | several | - | - | -
rxn05175_c: spermidine transport via ABC system | H2O [cytosol] + ATP [cytosol] + Spermidine [extracellular] -> ADP [cytosol] + Phosphate [cytosol] + H+ [cytosol] + Spermidine [cytosol] | several | 3.6.3.31 | - | -
rxn05519_c: chorismate transport in/out via proton symport | H+ [extracellular] + Chorismate [extracellular] -> H+ [cytosol] + Chorismate [cytosol] | several | - | - | -
rxn05651_c: sulfate transport in via proton symport | Sulfate [extracellular] + H+ [extracellular] -> Sulfate [cytosol] + H+ [cytosol] | several | 2.A.53.-.- | - | -
rxn05306_c: PHEt6 | L-Phenylalanine [extracellular] + H+ [extracellular] -> L-Phenylalanine [cytosol] + H+ [cytosol] | several | 2.A.3.1.- | - | -
rxn05544_c: oligopeptide-transporting ATPase | H2O [cytosol] + ATP [cytosol] + Ala-Leu [extracellular] -> ADP [cytosol] + Phosphate [cytosol] + H+ [cytosol] + Ala-Leu [cytosol] | several | 3.6.3.23, 3.A.1.5.- | - | -
rxn05243_c: Branched chain amino acid:H+ symporter (Leucine) | H+ [extracellular] + L-Leucine [extracellular] -> H+ [cytosol] + L-Leucine [cytosol] | several | - | - | -
rxn10161_c: Octadecanoate transport via proton symport | H+ [extracellular] + ocdca [extracellular] -> H+ [cytosol] + ocdca [cytosol] | several | - | - | -
rxn05514_c: calcium transport in/out via proton antiporter | Ca2+ [extracellular] + H+ [cytosol] -> Ca2+ [cytosol] + H+ [extracellular] | several | 2.A.19.-.- | - | -
rxn13781_c: Dephospho-CoA transporter | 2 H+ [extracellular] + Dephospho-CoA [extracellular] -> 2 H+ [cytosol] + Dephospho-CoA [cytosol] | several | - | - | -
rxn05299_c: HISt2 | H+ [extracellular] + L-Histidine [extracellular] -> H+ [cytosol] + L-Histidine [cytosol] | several | - | - | -
rxn05148_c: Heme transport via ABC system | H2O [cytosol] + ATP [cytosol] + Heme [extracellular] -> ADP [cytosol] + Phosphate [cytosol] + Heme [cytosol] + H+ [cytosol] | several | - | - | -
rxn05204_c: Guanosine ion-coupled transport | H+ [extracellular] + Guanosine [extracellular] -> H+ [cytosol] + Guanosine [cytosol] | several | - | - | -
rxn05663_c: L-tryptophan transport in via proton symport | L-Tryptophan [extracellular] + H+ [extracellular] -> L-Tryptophan [cytosol] + H+ [cytosol] | several | 2.A.3.1.- | - | -
rxn10832_c: CoA transporter | CoA [extracellular] -> CoA [cytosol] | several | - | - | -
rxn05669_c: L-valine transport in via proton symport | H+ [extracellular] + L-Valine [extracellular] -> H+ [cytosol] + L-Valine [cytosol] | several | - | - | -
rxn05301_c: TYRt6 | H+ [extracellular] + L-Tyrosine [extracellular] -> H+ [cytosol] + L-Tyrosine [cytosol] | several | 2.A.3.1.- | - | -
rxn05255_c: folate transport via proton simport | H+ [extracellular] + Folate [extracellular] -> H+ [cytosol] + Folate [cytosol] | several | - | - | -
rxn10481_c: Copper transport via ABC system | H2O [cytosol] + ATP [cytosol] + Cu2+ [extracellular] -> ADP [cytosol] + Phosphate [cytosol] + Cu2+ [cytosol] + H+ [cytosol] | several | - | 1598_._316_._peg_._1091 or 1598_._316_._peg_._153 or 1598_._316_._peg_._1587 | -
rxn05528_c: Copper-transporting ATPase | H2O [cytosol] + ATP [cytosol] + Cu2+ [cytosol] -> ADP [cytosol] + Phosphate [cytosol] + Cu2+ [extracellular] + H+ [cytosol] | several | 3.6.3.-, 3.6.3.4, 3.A.3.-.- | 1598_._316_._peg_._1091 or 1598_._316_._peg_._153 or 1598_._316_._peg_._1587 | -
rxn10571_c: Mg2+-importing ATPase | H2O [cytosol] + ATP [cytosol] + Mg [extracellular] -> ADP [cytosol] + Phosphate [cytosol] + H+ [cytosol] + Mg [cytosol] | several | 3.6.3.2, 7.2.2.m | - | -
rxn05616_c: magnesium transport in/out via permease (no H+) | Mg [cytosol] <-> Mg [extracellular] | several | 1.A.35.-.- | 1598_._316_._peg_._665 | -

Genes: 1598_._316_._peg_._2047, 1598_._316_._peg_._2147, 1598_._316_._peg_._1849, 1598_._316_._peg_._1937, 1598_._316_._peg_._2062, 1598_._316_._peg_._1851, 1598_._316_._peg_._1091, 1598_._316_._peg_._153, 1598_._316_._peg_._1587, 1598_._316_._peg_._1157, 1598_._316_._peg_._305, 1598_._316_._peg_._116, 1598_._316_._peg_._850, 1598_._316_._peg_._728, 1598_._316_._peg_._209, 1598_._316_._peg_._95, 1598_._316_._peg_._2164, 1598_._316_._peg_._2048, 1598_._316_._peg_._126, 1598_._316_._peg_._127, 1598_._316_._peg_._2008, 1598_._316_._peg_._469, 1598_._316_._peg_._661, 1598_._316_._peg_._27, 1598_._316_._peg_._2077, 1598_._316_._peg_._2030, 1598_._316_._peg_._2031, 1598_._316_._peg_._2032, 1598_._316_._peg_._2033, 1598_._316_._peg_._2146, 1598_._316_._peg_._1821, 1598_._316_._peg_._1065, 1598_._316_._peg_._768, 1598_._316_._peg_._1332, 1598_._316_._peg_._167, 1598_._316_._peg_._169, 1598_._316_._peg_._663, 1598_._316_._peg_._2201, 1598_._316_._peg_._187, 1598_._316_._peg_._1689, 1598_._316_._peg_._1651, 1598_._316_._peg_._1839, 1598_._316_._peg_._776, 1598_._316_._peg_._1725, 1598_._316_._peg_._963, 1598_._316_._peg_._964, 1598_._316_._peg_._965, 1598_._316_._peg_._966, 1598_._316_._peg_._2017, 1598_._316_._peg_._634, 1598_._316_._peg_._665, 1598_._316_._peg_._375, 1598_._316_._peg_._1862, 1598_._316_._peg_._541, 1598_._316_._peg_._113, 1598_._316_._peg_._1662, 1598_._316_._peg_._2106, 1598_._316_._peg_._778, 1598_._316_._peg_._779, 1598_._316_._peg_._1806